EMBL GEMs Emergencia timonensis SN18: Transport, Outer Membrane Porin
Organism: Emergencia timonensis SN18
28 reactions.
The model file names no subsystems; reactions are grouped by the subsystem or pathway that their identifiers have in BiGG, VMH, KEGG or MetaCyc, so a group may be only a fragment of its pathway.

1. LalaDgluMdap (tripeptide) transport via diffusion (extracellular to periplasm)
   L-alanine-D-glutamate-meso-2,6-diaminoheptanedioate [extracellular space] <=> L-alanine-D-glutamate-meso-2,6-diaminoheptanedioate [periplasm]

2. Adenine transport via diffusion (extracellular to periplasm)
   Adenine [extracellular space] <=> Adenine [periplasm]

3. GlcNAc-anhMurNAc transport via diffusion (extracellular to periplasm)
   N-Acetyl-D-glucosamine(anhydrous)N-Acetylmuramic acid [extracellular space] <=> N-Acetyl-D-glucosamine(anhydrous)N-Acetylmuramic acid [periplasm]

4. Cadmium (Cd+2) transport via diffusion (extracellular to periplasm)
   Cadmium [extracellular space] <=> Cadmium [periplasm]

5. L-Cysteinylglycine transport via diffusion (extracellular to periplasm)
   Cys-Gly [extracellular space] <=> Cys-Gly [periplasm]

6. Choline transport via diffusion (extracellular to periplasm)
   Choline [extracellular space] <=> Choline [periplasm]

7. Chloride (Cl-1) transport via diffusion (extracellular to periplasm)
   Chloride [extracellular space] <=> Chloride [periplasm]

8. L-cysteine transport via diffusion (extracellular to periplasm)
   L-Cysteine [extracellular space] <=> L-Cysteine [periplasm]

9. D-Alanine transport via diffusion (extracellular to periplasm)
   D-Alanine [extracellular space] <=> D-Alanine [periplasm]

10. Decanoate transport via diffusion (extracellular to periplasm)
   Decanoate (n-C10:0) [extracellular space] <=> Decanoate (n-C10:0) [periplasm]

11. 2-dehydro-3-deoxy-D-gluconate transport via diffusion (extracellular to periplasm)
   2-Dehydro-3-deoxy-D-gluconate [extracellular space] <=> 2-Dehydro-3-deoxy-D-gluconate [periplasm]

12. Glycero-3-phosphoethanolamine transport via diffusion (extracellular to periplasm)
   Sn-Glycero-3-phosphoethanolamine [extracellular space] <=> Sn-Glycero-3-phosphoethanolamine [periplasm]

13. L-galactonate transport via diffusion (extracellular to periplasm)
   L-Galactonate [extracellular space] <=> L-Galactonate [periplasm]

14. L-glutamine transport via diffusion (extracellular to periplasm)
   L-Glutamine [extracellular space] <=> L-Glutamine [periplasm]

15. Glycine betaine transport via diffusion (extracellular to periplasm)
   Glycine betaine [extracellular space] <=> Glycine betaine [periplasm]

16. Glycine transport via diffusion (extracellular to periplasm)
   Glycine [extracellular space] <=> Glycine [periplasm]

17. H2O transport via diffusion (extracellular to periplasm)
   H2O [extracellular space] <=> H2O [periplasm]
   Genes: none (spontaneous)

18. Hexanoate transport via diffusion (extracellular to periplasm)
   Hexanoate (n-C6:0) [extracellular space] <=> Hexanoate (n-C6:0) [periplasm]

19. Inositol transport via diffusion (extracellular to periplasm)
   Myo-Inositol [extracellular space] <=> Myo-Inositol [periplasm]

20. Potassium transport via diffusion (extracellular to periplasm)
   Potassium [extracellular space] <=> Potassium [periplasm]

21. Nitrious oxide transport via diffusion (extracellular to periplasm)
   Nitrous oxide [extracellular space] <=> Nitrous oxide [periplasm]

22. Ammonia transport via diffusion (extracellular to periplasm)
   Ammonium [extracellular space] <=> Ammonium [periplasm]
   Genes: none (spontaneous)

23. Octanoate transport via diffusion (extracellular to periplasm)
   Octanoate (n-C8:0) [extracellular space] <=> Octanoate (n-C8:0) [periplasm]

24. Pantothenate transport via diffusion (extracellular to periplasm)
   (R)-Pantothenate [extracellular space] <=> (R)-Pantothenate [periplasm]

25. Propionate transport via diffusion
   Propionate (n-C3:0) [extracellular space] <=> Propionate (n-C3:0) [periplasm]

26. L-Prolinylglycine transport via diffusion (extracellular to periplasm)
   L-Prolinylglycine [extracellular space] <=> L-Prolinylglycine [periplasm]

27. L-proline transport via diffusion (extracellular to periplasm)
   L-Proline [extracellular space] <=> L-Proline [periplasm]

28. Putrescine transport via diffusion (extracellular to periplasm)
   Putrescine [extracellular space] <=> Putrescine [periplasm]